One subsystem of Bacteroides eggerthii DSM 20697 (cgj-tang/MAMBO_MCMC_run), a genome-scale metabolic model of Bacteroides eggerthii DSM 20697: 5 reactions and 5 genes.
The model file names no subsystems; reactions are grouped by the subsystem or pathway that their identifiers have in BiGG, VMH, KEGG or MetaCyc, so a group may be only a fragment of its pathway.

1. phosphoserine transaminase, EC 2.6.1.52
   3-phosphonatooxypyruvate(3-) + L-glutamate(1-) → 2-Oxoglutarate + O-Phospho-L-serine  (cytosol)
   Genes: 483216.6.peg.2047

2. phosphoserine phosphatase (L-serine), EC 3.1.3.3
   Water + O-Phospho-L-serine → hydrogenphosphate + L-serine  (cytosol)
   Genes: 483216.6.peg.2258

3. glycine hydroxymethyltransferase, reversible, EC 2.1.2.1
   L-serine + 5,6,7,8-Tetrahydrofolate ⇌ Glycine + Water + 5,10-Methylenetetrahydrofolate  (cytosol)
   Genes: 483216.6.peg.2179

4. glycine C-acetyltransferase, EC 2.3.1.29
   Acetyl-CoA + Glycine ⇌ L-2-amino-3-oxobutanoic acid + Coenzyme A  (cytosol)
   Genes: 483216.6.peg.1303

5. L-threonine dehydrogenase, EC 1.1.1.103
   Nicotinamide adenine dinucleotide + L-threonine → L-2-amino-3-oxobutanoic acid + proton + Nicotinamide adenine dinucleotide - reduced  (cytosol)
   Genes: 483216.6.peg.1304

Subsystem: Glycine and Serine Metabolism